A KEGG organism pathway
Organism: Thomasclavelia ramosa (Prokaryotes > Bacteria > other Bacillota > Thomasclavelia)
Projected from a reference pathway through KEGG orthologs, so not all of it need apply to this organism.

## Reaction sequence 1
(1) alpha-D-Glucose => alpha-D-Glucose 6-phosphate. ATP + alpha-D-Glucose <=> ADP + alpha-D-Glucose 6-phosphate (R01786, EC 2.7.1.2). Catalysed by glucokinase: EYR00_05095, EYR00_06775.
(2) alpha-D-Glucose 6-phosphate <=> D-Fructose 6-phosphate (R13199, EC 5.3.1.9). Catalysed by glucose-6-phosphate isomerase: EYR00_06560.
(3) D-Fructose 6-phosphate => D-Fructose 1,6-bisphosphate. ATP + D-Fructose 6-phosphate <=> ADP + D-Fructose 1,6-bisphosphate (R00756, EC 2.7.1.11). Catalysed by 6-phosphofructokinase 1: pfkA (EYR00_04525), pfkA (EYR00_04940); ATP-dependent phosphofructokinase / diphosphate-dependent phosphofructokinase: EYR00_05475, EYR00_06900, EYR00_14825, EYR00_15025.
(4) D-Fructose 1,6-bisphosphate <=> Glycerone phosphate + D-Glyceraldehyde 3-phosphate (R01068, EC 4.1.2.13). Catalysed by fructose-bisphosphate aldolase, class I: EYR00_04435; fructose-bisphosphate aldolase, class II: fba (EYR00_01705).
(5) Glycerone phosphate <=> D-Glyceraldehyde 3-phosphate. D-Glyceraldehyde 3-phosphate <=> Glycerone phosphate (R01015, EC 5.3.1.1). Catalysed by triosephosphate isomerase (TIM): EYR00_14120.
(6) D-Glyceraldehyde 3-phosphate <=> 3-Phospho-D-glyceroyl phosphate. D-Glyceraldehyde 3-phosphate + Orthophosphate + NAD+ <=> 3-Phospho-D-glyceroyl phosphate + NADH + H+ (R01061, EC 1.2.1.12). Catalysed by glyceraldehyde 3-phosphate dehydrogenase (phosphorylating): gap (EYR00_02360).
(7) 3-Phospho-D-glyceroyl phosphate <=> 3-Phospho-D-glycerate. ATP + 3-Phospho-D-glycerate <=> ADP + 3-Phospho-D-glyceroyl phosphate (R01512, EC 2.7.2.3). Catalysed by phosphoglycerate kinase: EYR00_14125.
(8) 3-Phospho-D-glycerate <=> 2-Phospho-D-glycerate. 2-Phospho-D-glycerate <=> 3-Phospho-D-glycerate (R01518, EC 5.4.2.11, 5.4.2.12). Catalysed by 2,3-bisphosphoglycerate-dependent phosphoglycerate mutase: EYR00_05780; 2,3-bisphosphoglycerate-independent phosphoglycerate mutase: EYR00_04505.
(9) 2-Phospho-D-glycerate <=> Phosphoenolpyruvate. 2-Phospho-D-glycerate <=> Phosphoenolpyruvate + H2O (R00658, EC 4.2.1.11). Catalysed by enolase 1/2/3: EYR00_07025, EYR00_08445.
(10) Phosphoenolpyruvate => Pyruvate. ATP + Pyruvate <=> ADP + Phosphoenolpyruvate (R00200, EC 2.7.1.40). Catalysed by pyruvate kinase: pyk (EYR00_04945), pyk (EYR00_05125).

## Reaction sequence 2
(1) D-Fructose 6-phosphate + D-Glyceraldehyde 3-phosphate <=> D-Erythrose 4-phosphate + D-Xylulose 5-phosphate (R01067, EC 2.2.1.1). Catalysed by transketolase: tkt (EYR00_02725), tkt (EYR00_07825), EYR00_15035, EYR00_15040.
(2) D-Erythrose 4-phosphate + D-Fructose 6-phosphate <=> Sedoheptulose 7-phosphate + D-Glyceraldehyde 3-phosphate. Sedoheptulose 7-phosphate + D-Glyceraldehyde 3-phosphate <=> D-Erythrose 4-phosphate + D-Fructose 6-phosphate (R08575, EC 2.2.1.2). Catalysed by transaldolase: fsa (EYR00_02720).
(3) Sedoheptulose 7-phosphate + D-Glyceraldehyde 3-phosphate <=> D-Ribose 5-phosphate + D-Xylulose 5-phosphate (R01641, EC 2.2.1.1). Catalysed by transketolase: tkt, EYR00_15035, EYR00_15040.
(4) D-Xylulose 5-phosphate <=> D-Ribulose 5-phosphate. D-Ribulose 5-phosphate <=> D-Xylulose 5-phosphate (R01529, EC 5.1.3.1). Catalysed by ribulose-phosphate 3-epimerase: rpe (EYR00_03905), EYR00_11620, rpe (EYR00_14410).
(5) D-Ribulose 5-phosphate <=> D-Ribose 5-phosphate. D-Ribose 5-phosphate <=> D-Ribulose 5-phosphate (R01056, EC 5.3.1.6). Catalysed by ribose 5-phosphate isomerase B: rpiB (EYR00_00570), rpiB (EYR00_11605), rpiB (EYR00_14395).

## Reaction sequence 3
(1) Oxaloacetate + Acetyl-CoA <=> Citrate. Citrate + CoA <=> Acetyl-CoA + H2O + Oxaloacetate (R00351, EC 2.3.3.5). Catalysed by 2-methylcitrate synthase: EYR00_07990.
(2) Citrate => Isocitrate. Citrate <=> cis-Aconitate + H2O (R01325, EC 4.2.1.3). Catalysed by aconitate hydratase A / 2-methylisocitrate dehydratase: EYR00_01950. Then: Isocitrate <=> cis-Aconitate + H2O (R01900, EC 4.2.1.3). Catalysed by aconitate hydratase A / 2-methylisocitrate dehydratase: EYR00_01950. Alternatively: Citrate <=> Isocitrate (R01324, EC 4.2.1.3). Catalysed by aconitate hydratase A / 2-methylisocitrate dehydratase: EYR00_01950.
(3) Isocitrate <=> 2-Oxoglutarate. Isocitrate + NAD+ <=> 2-Oxoglutarate + CO2 + NADH + H+ (R00709, EC 1.1.1.41). Catalysed by isocitrate dehydrogenase (NAD+): EYR00_01955.

## Reaction sequence 4
(1) L-Serine => O-Acetyl-L-serine. L-Serine + Acetyl-CoA <=> O-Acetyl-L-serine + CoA (R00586, EC 2.3.1.30). Catalysed by serine O-acetyltransferase: cysE (EYR00_04095).
(2) O-Acetyl-L-serine + Hydrogen sulfide => L-Cysteine. O-Acetyl-L-serine + Hydrogen sulfide <=> L-Cysteine + Acetate (R00897, EC 2.5.1.47). Catalysed by cysteine synthase: cysK (EYR00_05460), cysK (EYR00_05465).

## Reaction sequence 5
(1) Acetyl-CoA <=> Acetyl phosphate. Acetyl-CoA + Orthophosphate <=> CoA + Acetyl phosphate (R00230, EC 2.3.1.8). Catalysed by putative phosphotransacetylase: pduL (EYR00_13725).
(2) Acetyl phosphate <=> Acetate. ATP + Acetate <=> ADP + Acetyl phosphate (R00315, EC 2.7.2.1). Catalysed by acetate kinase: EYR00_05915, EYR00_07230.

## Reaction sequence 6 (genes listed for only part of it)
(1) 3-Phospho-D-glycerate => 3-Phosphonooxypyruvate. 3-Phospho-D-glycerate + NAD+ <=> 3-Phosphonooxypyruvate + NADH + H+ (R01513, EC 1.1.1.95). Catalysed by D-3-phosphoglycerate dehydrogenase / 2-oxoglutarate reductase: EYR00_03510.
(2) 3-Phosphonooxypyruvate => O-Phospho-L-serine. O-Phospho-L-serine + 2-Oxoglutarate <=> 3-Phosphonooxypyruvate + L-Glutamate (R04173, EC 2.6.1.52). Catalysed by phosphoserine aminotransferase: serC (EYR00_03505).
(3) O-Phospho-L-serine => L-Serine. Reaction R00582. No gene is listed for this step.

## Reaction sequence 7 (genes listed for only part of it)
(1) beta-D-Glucose 6-phosphate => D-Glucono-1,5-lactone 6-phosphate. Reaction R02736. No gene is listed for this step.
(2) D-Glucono-1,5-lactone 6-phosphate => 6-Phospho-D-gluconate. D-Glucono-1,5-lactone 6-phosphate + H2O <=> 6-Phospho-D-gluconate (R02035, EC 3.1.1.31). Catalysed by 6-phosphogluconolactonase: EYR00_06810, EYR00_13125.
(3) 6-Phospho-D-gluconate => 2-Dehydro-3-deoxy-6-phospho-D-gluconate. Reaction R02036. No gene is listed for this step.
(4) 2-Dehydro-3-deoxy-6-phospho-D-gluconate <=> D-Glyceraldehyde 3-phosphate + Pyruvate (R05605, EC 4.1.2.14). Catalysed by 2-dehydro-3-deoxyphosphogluconate aldolase / (4S)-4-hydroxy-2-oxoglutarate aldolase: eda (EYR00_03090), eda (EYR00_06075).

## Further reactions
  Acetyl-CoA => Malonyl-CoA. ATP + Acetyl-CoA + HCO3- <=> ADP + Orthophosphate + Malonyl-CoA (R00742, EC 6.4.1.2). Catalysed by acetyl-CoA carboxylase, biotin carboxylase subunit: EYR00_02445; acetyl-CoA carboxylase carboxyl transferase subunit alpha: EYR00_02455; acetyl-CoA carboxylase carboxyl transferase subunit beta: EYR00_02450; acetyl-CoA carboxylase biotin carboxyl carrier protein: accB (EYR00_02440).
  Fumarate <=> (S)-Malate. (S)-Malate <=> Fumarate + H2O (R01082, EC 4.2.1.2). Catalysed by fumarate hydratase subunit alpha: EYR00_12555; fumarate hydratase subunit beta: EYR00_12550.
  Acetyl-CoA <=> Pyruvate. 2 Reduced ferredoxin + Acetyl-CoA + CO2 + 2 H+ <=> 2 Oxidized ferredoxin + Pyruvate + CoA (R01196, EC 1.2.7.1). Catalysed by pyruvate ferredoxin oxidoreductase alpha subunit: EYR00_11750; pyruvate ferredoxin oxidoreductase gamma subunit: EYR00_11755; pyruvate-ferredoxin/flavodoxin oxidoreductase: nifJ (EYR00_06400).
  D-Erythrose 4-phosphate + Glycerone phosphate => Sedoheptulose 1,7-bisphosphate. Sedoheptulose 1,7-bisphosphate <=> Glycerone phosphate + D-Erythrose 4-phosphate (R01829, EC 4.1.2.13). Catalysed by fructose-bisphosphate aldolase, class I: EYR00_04435; fructose-bisphosphate aldolase, class II: fba.
  Acetyl-CoA <=> Pyruvate. Pyruvate + CoA + Oxidized flavodoxin <=> Acetyl-CoA + CO2 + Reduced flavodoxin (R10866, EC 1.2.8.1). Catalysed by pyruvate-ferredoxin/flavodoxin oxidoreductase: nifJ.
  Pyruvate => Phosphoenolpyruvate. ATP + Pyruvate + Orthophosphate <=> AMP + Phosphoenolpyruvate + Diphosphate (R00206, EC 2.7.9.1). Catalysed by pyruvate, orthophosphate dikinase: EYR00_06370.
  Glycine => L-Serine. 5,10-Methylenetetrahydrofolate + Glycine + H2O <=> Tetrahydrofolate + L-Serine (R00945, EC 2.1.2.1). Catalysed by glycine hydroxymethyltransferase: EYR00_00575.
  Formate + Tetrahydrofolate => 10-Formyltetrahydrofolate. Tetrahydrofolate + Formate + ATP <=> ADP + Orthophosphate + 10-Formyltetrahydrofolate (R00943, EC 6.3.4.3). Catalysed by formate--tetrahydrofolate ligase: EYR00_08395.
  10-Formyltetrahydrofolate => 5,10-Methenyltetrahydrofolate. 5,10-Methenyltetrahydrofolate + H2O <=> 10-Formyltetrahydrofolate + H+ (R01655, EC 3.5.4.9). Catalysed by methylenetetrahydrofolate dehydrogenase (NADP+) / methenyltetrahydrofolate cyclohydrolase: folD (EYR00_01585).
  5,10-Methenyltetrahydrofolate => 5,10-Methylenetetrahydrofolate. 5,10-Methylenetetrahydrofolate + NADP+ <=> 5,10-Methenyltetrahydrofolate + NADPH (R01220, EC 1.5.1.5). Catalysed by methylenetetrahydrofolate dehydrogenase (NADP+) / methenyltetrahydrofolate cyclohydrolase: folD.
  5,10-Methylenetetrahydrofolate => 5-Methyltetrahydrofolate. 5-Methyltetrahydrofolate + NAD+ <=> 5,10-Methylenetetrahydrofolate + NADH + H+ (R07168, EC 1.5.1.54). Catalysed by methylenetetrahydrofolate reductase (NADH): metF (EYR00_09640).
  D-Ribose 5-phosphate <=> 5-Phospho-alpha-D-ribose 1-diphosphate. ATP + D-Ribose 5-phosphate <=> AMP + 5-Phospho-alpha-D-ribose 1-diphosphate (R01049, EC 2.7.6.1). Catalysed by ribose-phosphate pyrophosphokinase: EYR00_00965.
  (Z)-But-2-ene-1,2,3-tricarboxylate <=> (2S,3R)-3-Hydroxybutane-1,2,3-tricarboxylate. (2S,3R)-3-Hydroxybutane-1,2,3-tricarboxylate <=> (Z)-But-2-ene-1,2,3-tricarboxylate + H2O (R04425, EC 4.2.1.99). Catalysed by aconitate hydratase A / 2-methylisocitrate dehydratase: EYR00_01950.
  alpha-D-Glucose 6-phosphate <=> beta-D-Fructose 6-phosphate (R02740, EC 5.3.1.9). Catalysed by glucose-6-phosphate isomerase: EYR00_06560.
  L-Serine => Ammonia + Pyruvate. L-Serine <=> Pyruvate + Ammonia (R00220, EC 4.3.1.17, 4.3.1.19). Catalysed by L-serine dehydratase: EYR00_09400; threonine dehydratase: EYR00_13210.

This pathway is Carbon metabolism - Thomasclavelia ramosa.
KEGG pathway erm01200
Class: Pathway map

Carbon metabolism is the most basic aspect of life. This map presents an overall view of central carbon metabolism, where the number of carbons is shown for each compound denoted by a circle, excluding a cofactor (CoA, CoM, THF, or THMPT) that is replaced by an asterisk. The map contains carbon utilization pathways of glycolysis (map00010), pentose phosphate pathway (map00030), and citrate cycle (map00020), and six known carbon fixation pathways (map00710 and map00720) as well as some pathways of methane metabolism (map00680). The six carbon fixation pathways are: (1) reductive pentose phosphate cycle (Calvin cycle) in plants and cyanobacteria that perform oxygenic photosynthesis, (2) reductive citrate cycle in photosynthetic green sulfur bacteria and some chemolithoautotrophs, (3) 3-hydroxypropionate bi-cycle in photosynthetic green nonsulfur bacteria, two variants of 4-hydroxybutyrate pathways in Crenarchaeota called (4) hydroxypropionate-hydroxybutyrate cycle and (5) dicarboxylate-hydroxybutyrate cycle, and (6) reductive acetyl-CoA pathway in methanogenic bacteria.

## Modules complete in this genome
  Cysteine biosynthesis, serine => cysteine (M00021)
  Citrate cycle, first carbon oxidation, oxaloacetate => 2-oxoglutarate (M00010)
  Glycolysis, core module involving three-carbon compounds (M00002)
  PRPP biosynthesis, ribose-5P => PRPP (M00005)
  Glycolysis (Embden-Meyerhof pathway), glucose => pyruvate (M00001)
  Pentose phosphate pathway, non-oxidative phase, fructose-6P => ribose-5P (M00007)
  Phosphate acetyltransferase-acetate kinase pathway, acetyl-CoA => acetate (M00579)
  Pyruvate oxidation, pyruvate => acetyl-CoA (M00307)
